Gut microbiome atlas model msp_0072: Fatty acid biosynthesis
Organism: Roseburia inulinivorans (metagenomic species pangenome msp_0072)
48 reactions.
The model file names no subsystems; reactions are grouped by the subsystem or pathway that their identifiers have in BiGG, VMH, KEGG or MetaCyc, so a group may be only a fragment of its pathway.

- ATP + Acetyl-CoA + H2CO3 ⇌ ADP + Phosphate + H+ + Malonyl-CoA in the cytosol. Acetyl-CoA:carbon-dioxide ligase (ADP-forming) (EC 6.4.1.2), no gene assigned.
- Malonyl-CoA + ACP ⇌ CoA + Malonyl-acyl-carrierprotein- in the cytosol. malonyl-ACP:[acyl-carrier-protein] transferase (EC 2.3.1.0, 2.3.1.39, 2.3.1.85, 2.3.1.86), no gene assigned.
- H+ + Octanoyl-ACP + Malonyl-acyl-carrierprotein- → CO2 + 3-oxodecanoyl-acp + ACP in the cytosol. Octanoyl-[acyl-carrier protein]:malonyl-[acyl-carrier-protein] (EC 2.3.1.41, 2.3.1.85, 2.3.1.86, 2.3.1.179, 2.3.1.180), no gene assigned.
- NADPH + H+ + 3-oxodecanoyl-acp → NADP + (R)-3-Hydroxydecanoyl-[acyl-carrier protein] in the cytosol. (3R)-3-Hydroxydecanoyl-[acyl-carrier-protein]:NADP+ oxidoreductase (EC 1.1.1.100, 2.3.1.85, 2.3.1.86), no gene assigned.
- (R)-3-Hydroxydecanoyl-[acyl-carrier protein] ⇌ H2O + (2E)-Decenoyl-[acp] in the cytosol. (3R)-3-Hydroxybutanoyl-[acyl-carrier-protein] hydro-lyase (EC 2.3.1.85, 2.3.1.86, 4.2.1.58, 4.2.1.60, 4.2.1.61), no gene assigned.
- NADH + H+ + (2E)-Decenoyl-[acp] → NAD + Decanoyl-ACP in the cytosol. Decanoyl-[acyl-carrier protein]:malonyl-CoA (EC 1.3.1.9, 2.3.1.86), no gene assigned.
- H+ + Decanoyl-ACP + Malonyl-acyl-carrierprotein- → CO2 + 3-oxododecanoyl-acp + ACP in the cytosol. Decanoyl-[acyl-carrier protein]:malonyl-[acyl-carrier-protein] (EC 2.3.1.41, 2.3.1.85, 2.3.1.86, 2.3.1.179, 2.3.1.180), no gene assigned.
- NADPH + H+ + 3-oxododecanoyl-acp → NADP + D-3-Hydroxydodecanoyl-[acp] in the cytosol. (3R)-3-Hydroxydodecanoyl-[acyl-carrier-protein]:NADP+ oxidoreductase (EC 1.1.1.100, 2.3.1.85, 2.3.1.86), no gene assigned.
- D-3-Hydroxydodecanoyl-[acp] ⇌ H2O + (2E)-Dodecenoyl-[acp] in the cytosol. (3R)-3-Hydroxybutanoyl-[acyl-carrier-protein] hydro-lyase (EC 2.3.1.85, 2.3.1.86, 4.2.1.58, 4.2.1.60, 4.2.1.61), no gene assigned.
- NADH + H+ + (2E)-Dodecenoyl-[acp] → NAD + Dodecanoyl-ACP in the cytosol. Dodecanoyl-[acyl-carrier protein]:malonyl-CoA (EC 1.3.1.9, 2.3.1.86), no gene assigned.
- H+ + Dodecanoyl-ACP + Malonyl-acyl-carrierprotein- → CO2 + 3-oxotetradecanoyl-acp + ACP in the cytosol. dodecanoyl-[acyl-carrier-protein]:malonyl-[acyl-carrier-protein] (EC 2.3.1.41, 2.3.1.85, 2.3.1.86, 2.3.1.179, 2.3.1.180), no gene assigned.
- NADPH + H+ + 3-oxotetradecanoyl-acp → NADP + HMA in the cytosol. (3R)-3-Hydroxytetradecanoyl-[acyl-carrier-protein]:NADP+ (EC 1.1.1.100, 2.3.1.85, 2.3.1.86), no gene assigned.
- HMA ⇌ H2O + (2E)-Tetradecenoyl-[acp] in the cytosol. (3R)-3-Hydroxypalmitoyl-[acyl-carrier-protein] hydro-lyase (EC 2.3.1.85, 2.3.1.86, 4.2.1.61), no gene assigned.
- NADH + H+ + (2E)-Tetradecenoyl-[acp] → NAD + Myristoyl-ACP in the cytosol. Tetradecanoyl-[acyl-carrier protein]:malonyl-CoA (EC 1.3.1.9, 2.3.1.86), no gene assigned.
- H+ + Myristoyl-ACP + Malonyl-acyl-carrierprotein- → CO2 + 3-oxohexadecanoyl-acp + ACP in the cytosol. Tetradecanoyl-[acyl-carrier protein]:malonyl-[acyl-carrier-protein] (EC 2.3.1.41, 2.3.1.85, 2.3.1.86, 2.3.1.179, 2.3.1.180), no gene assigned.
- NADPH + H+ + 3-oxohexadecanoyl-acp → NADP + R-3-hydroxypalmitoyl-acyl-carrierprotein- in the cytosol. (3R)-3-Hydroxypalmitoyl-[acyl-carrier-protein]:NADP+ oxidoreductase (EC 1.1.1.100, 2.3.1.85, 2.3.1.86), no gene assigned.
- R-3-hydroxypalmitoyl-acyl-carrierprotein- ⇌ H2O + (2E)-Hexadecenoyl-[acp] in the cytosol. (3R)-3-Hydroxypalmitoyl-[acyl-carrier-protein] hydro-lyase (EC 2.3.1.85, 2.3.1.86, 4.2.1.61), no gene assigned.
- NADH + H+ + (2E)-Hexadecenoyl-[acp] → NAD + hexadecanoyl-acp in the cytosol. Hexadecanoyl-[acyl-carrier protein]:malonyl-CoA (EC 1.3.1.9, 2.3.1.86), no gene assigned.
- H2O + hexadecanoyl-acp → H+ + Palmitate + ACP in the cytosol. Oleoyl-[acyl-carrier-protein] hydrolase (EC 2.3.1.85, 3.1.2.14), no gene assigned.
- ATP + CoA + H+ + Palmitate → PPi + AMP + Palmitoyl-CoA in the cytosol. Palmitate:CoA ligase (AMP-forming) (EC 6.2.1.3), no gene assigned.
- NADPH + H+ + (2E)-Hexadecenoyl-[acp] → NADP + hexadecanoyl-acp in the cytosol. Hexadecanoyl-[acyl-carrier protein:malonyl-CoA (EC 1.3.1.10, 2.3.1.85), no gene assigned.
- H2O + Myristoyl-ACP → H+ + Myristic acid + ACP in the cytosol. fatty-acyl-ACP hydrolase (EC 3.1.2.14), no gene assigned.
- NADPH + H+ + (2E)-Tetradecenoyl-[acp] → NADP + Myristoyl-ACP in the cytosol. Tetradecanoyl-[acyl-carrier protein]:malonyl-CoA (EC 1.3.1.10, 2.3.1.85), no gene assigned.
- H2O + Dodecanoyl-ACP → H+ + ddca + ACP in the cytosol. Dodecanoyl-[acyl-carrier-protein] hydrolase (EC 3.1.2.21, 3.1.2.14), no gene assigned.
- NADPH + H+ + (2E)-Dodecenoyl-[acp] → NADP + Dodecanoyl-ACP in the cytosol. Dodecanoyl-[acyl-carrier protein]: malonyl-CoA (EC 1.3.1.10, 2.3.1.85), no gene assigned.
- H2O + Decanoyl-ACP → H+ + Decanoate + ACP in the cytosol. fatty-acyl-ACP hydrolase (EC 3.1.2.14, 3.1.2.-), no gene assigned.
- NADPH + H+ + (2E)-Decenoyl-[acp] → NADP + Decanoyl-ACP in the cytosol. Decanoyl-[acyl-carrier protein]:malonyl-CoA (EC 1.3.1.10, 2.3.1.85), no gene assigned.
- H+ + Butyryl-ACP + Malonyl-acyl-carrierprotein- → CO2 + 3-Oxohexanoyl-[acp] + ACP in the cytosol. butyryl-[acyl-carrier protein]:malonyl-[acyl-carrier-protein] (EC 2.3.1.41, 2.3.1.85, 2.3.1.86, 2.3.1.179, 2.3.1.180), no gene assigned.
- NADPH + H+ + 3-Oxohexanoyl-[acp] → NADP + D-3-Hydroxyhexanoyl-[acp] in the cytosol. (3R)-3-Hydroxyhexanoyl-[acyl-carrier-protein]:NADP+ oxidoreductase (EC 1.1.1.100, 2.3.1.85, 2.3.1.86), no gene assigned.
- D-3-Hydroxyhexanoyl-[acp] ⇌ H2O + (2E)-Hexenoyl-[acp] in the cytosol. (3R)-3-Hydroxybutanoyl-[acyl-carrier-protein] hydro-lyase (EC 2.3.1.85, 2.3.1.86, 4.2.1.58), no gene assigned.
- NADH + H+ + (2E)-Hexenoyl-[acp] → NAD + Hexanoyl-ACP in the cytosol. Hexanoyl-[acyl-carrier protein]:malonyl-CoA (EC 1.3.1.9, 2.3.1.86), no gene assigned.
- H+ + Hexanoyl-ACP + Malonyl-acyl-carrierprotein- → CO2 + 3-oxooctanoyl-acp + ACP in the cytosol. hexanoyl-[acyl-carrier protein]:malonyl-[acyl-carrier-protein] (EC 2.3.1.41, 2.3.1.85, 2.3.1.86, 2.3.1.179, 2.3.1.180), no gene assigned.
- NADPH + H+ + 3-oxooctanoyl-acp → NADP + (R)-3-Hydroxyoctanoyl-[acyl-carrier protein] in the cytosol. (3R)-3-Hydroxyoctanoyl-[acyl-carrier-protein]:NADP+ oxidoreductase (EC 1.1.1.100, 2.3.1.85, 2.3.1.86), no gene assigned.
- (R)-3-Hydroxyoctanoyl-[acyl-carrier protein] ⇌ H2O + (2E)-Octenoyl-[acp] in the cytosol. (3R)-3-Hydroxybutanoyl-[acyl-carrier-protein] hydro-lyase (EC 2.3.1.85, 2.3.1.86, 4.2.1.58, 4.2.1.59, 4.2.1.61), no gene assigned.
- NADH + H+ + (2E)-Octenoyl-[acp] → NAD + Octanoyl-ACP in the cytosol. Octanoyl-[acyl-carrier protein]:malonyl-CoA (EC 1.3.1.9, 2.3.1.86), no gene assigned.
- H2O + Octanoyl-ACP → H+ + octanoate + ACP in the cytosol. fatty-acyl-ACP hydrolase (EC 3.1.2.14, 3.1.2.-), no gene assigned.
- NADPH + H+ + (2E)-Octenoyl-[acp] → NADP + Octanoyl-ACP in the cytosol. Octanoyl-[acyl-carrier protein]:malonyl-CoA (EC 1.3.1.10, 2.3.1.85), no gene assigned.
- NADPH + H+ + (2E)-Hexenoyl-[acp] → NADP + Hexanoyl-ACP in the cytosol. Hexanoyl-[acyl-carrier protein]:oxoacyl- and enoyl-reducing and (EC 1.3.1.10, 2.3.1.85), no gene assigned.
- H+ + Malonyl-acyl-carrierprotein- + Acetyl-ACP → CO2 + Acetoacetyl-ACP + ACP in the cytosol. Acyl-[acyl-carrier-protein]:malonyl-[acyl-carrier-protein] (EC 2.3.1.41, 2.3.1.85, 2.3.1.86, 2.3.1.179, 2.3.1.180), no gene assigned.
- NADP + (R)-3-Hydroxybutanoyl-[acyl-carrier protein] ⇌ NADPH + H+ + Acetoacetyl-ACP in the cytosol. (3R)-3-Hydroxybutanoyl-[acyl-carrier protein]:NADP+ oxidoreductase (EC 1.1.1.100, 2.3.1.85, 2.3.1.86), no gene assigned.
- (R)-3-Hydroxybutanoyl-[acyl-carrier protein] ⇌ H2O + But-2-enoyl-[acyl-carrier protein] in the cytosol. (3R)-3-Hydroxybutanoyl-[acyl-carrier-protein] hydro-lyase (EC 4.2.1.58), no gene assigned.
- NADH + H+ + But-2-enoyl-[acyl-carrier protein] → NAD + Butyryl-ACP in the cytosol. Butyryl-[acyl-carrier protein]:malonyl-CoA (EC 1.3.1.9, 2.3.1.86), no gene assigned.
- NADPH + H+ + But-2-enoyl-[acyl-carrier protein] → NADP + Butyryl-ACP in the cytosol. Butyryl-[acyl-carrier protein]:malonyl-CoA (EC 1.3.1.10), no gene assigned.
- H2O + Octadecenoyl-ACP → H+ + Oleate + ACP in the cytosol. Oleoyl-[acyl-carrier-protein] hydrolase (EC 3.1.2.14), no gene assigned.
- NADPH + H+ + 3-Oxostearoyl-[acp] → NADP + 3-Hydroxystearoyl-[acp] in the cytosol. 3oxoacyl-acp reductase (c18:0) (EC 1.1.1.100), no gene assigned.
- H2O + (2E)-Octadecenoyl-[acp] → 3-Hydroxystearoyl-[acp] in the cytosol. 3hydroxyacyl-acp dehydratase (c18:0) (EC 4.2.1.-), no gene assigned.
- NADH + H+ + (2E)-Octadecenoyl-[acp] → NAD + Stearoyl-[acyl-carrier protein] in the cytosol. rxn07579 (EC 1.3.1.-), no gene assigned.
- H2O + Octadecanoyl-ACP → H+ + ocdca + ACP in the cytosol. fatty-acyl-ACP hydrolase (EC 3.1.2.14), no gene assigned.